Coproplasma_stercorigallinarum_corn_gapFilled_adapted (ParkinsonLab/Chicken_microbiome): L-phenylalanine biosynthesis I
Organism: an organism or community that the file does not name
3 reactions and 2 genes.

1. L-Tryptophan:2-oxoglutarate aminotransferase (rxn00483_c0), EC 2.6.1.1, 2.6.1.57, 2.6.1.27
   2-Oxoglutarate + L-Tryptophan <=> L-Glutamate + Indolepyruvate  (cytosol)
   Genes: k141_1257_3157_2060 or k141_728_1557_649

2. L-Phenylalanine:2-oxoglutarate aminotransferase (rxn00493_c0), EC 2.6.1.1, 2.6.1.57, 2.6.1.27
   2-Oxoglutarate + L-Phenylalanine <=> L-Glutamate + Phenylpyruvate  (cytosol)
   Genes: k141_1257_3157_2060 or k141_728_1557_649

3. 5-Hydroxy-L-tryptophan:2-oxoglutarate aminotransferase (rxn01947_c0), EC 2.6.1.1, 2.6.1.57, 2.6.1.27
   2-Oxoglutarate + 5-Hydroxy-L-tryptophan <=> L-Glutamate + 5-Hydroxyindolepyruvate  (cytosol)
   Genes: k141_1257_3157_2060 or k141_728_1557_649